noradrenaline and adrenaline degradation in an organism or community that the file does not name
Subsystem of Automatic model generated with PRIAM (SantosRAC/UNICAMP_RACSMaster), a genome-scale metabolic model of an organism or community that the file does not name. It holds 4 reactions and 7 genes.
The model file names no subsystems; reactions are grouped by the subsystem or pathway that their identifiers have in BiGG, VMH, KEGG or MetaCyc, so a group may be only a fragment of its pathway.

reaction | equation | compartment | EC | gene rule | PMID
3,4-Dihydroxyphenylethyleneglycol:NAD+ oxidoreductase | 3,4-Dihydroxyphenylethyleneglycol + NAD+ <-> 3,4-Dihydroxymandelaldehyde + NADH + H+ | UNK_COMP | - | evm_model_KI545860_1_51 or evm_model_KI545855_1_17 or evm_model_KI545894_1_221 or evm_model_KI545862_1_452 | -
3,4-Dihydroxymandelaldehyde:NAD+ oxidoreductase | 3,4-Dihydroxymandelaldehyde + NAD+ + H2O <-> 3,4-Dihydroxymandelate + NADH + 2 H+ | UNK_COMP | - | evm_model_KI545894_1_251 or evm_model_KI545895_1_186 or evm_model_KI545861_1_41 | -
3,4-dihydroxyphenylglycol dehydrogenase | 3-Methoxy-4-hydroxyphenylethyleneglycol + NAD+ <-> 3-Methoxy-4-hydroxyphenylglycolaldehyde + NADH + H+ | UNK_COMP | - | evm_model_KI545860_1_51 or evm_model_KI545855_1_17 or evm_model_KI545894_1_221 or evm_model_KI545862_1_452 | -
3-Methoxy-4-hydroxyphenylglycolaldehyde:NAD+ oxidoreductase | 3-Methoxy-4-hydroxyphenylglycolaldehyde + NAD+ + H2O <-> 3-Methoxy-4-hydroxymandelate + NADH + 2 H+ | UNK_COMP | - | evm_model_KI545894_1_251 or evm_model_KI545895_1_186 or evm_model_KI545861_1_41 | -

Genes: evm_model_KI545894_1_251, evm_model_KI545895_1_186, evm_model_KI545861_1_41, evm_model_KI545860_1_51, evm_model_KI545855_1_17, evm_model_KI545894_1_221, evm_model_KI545862_1_452